Tryptophan metabolism in Enterococcus faecalis D32
Subsystem of AGORA2 Enterococcus faecalis D32, a genome-scale metabolic model of Enterococcus faecalis D32, version 2.01. It holds 6 reactions and 6 genes.

- 3-hydroxy-L-kynurenine + H+ → 3-Hydroxykynurenamine + CO2 in the cytosol. 3-Hydroxykynurenamine Decarboxy-Lyase (EC 1.1.1.59), encoded by WP_002355939.1.
- 2 Acetyl-CoA ⇌ Acetoacetyl-CoA + CoA in the cytosol. Acetyl Coenzyme A C-Acetyltransferase (EC 2.3.1.9), encoded by WP_002380235.1. Rhea 21039; KEGG R00238; MetaNetX MNXR95194.
- 5-(beta-Formylethyl)-4,6-dihydroxypicolinate + H2O + NADP+ ⇌ 5-(beta-Carboxyethyl)-4,6-dihydroxypicolinate + 2 H+ + NADPH in the cytosol. 5-(2-Formylethyl)-4,6-dihydroxypicolinate: NADP+ Oxidoreductase, encoded by WP_002381968.1 or EFD32_RS05225.
- 5-(beta-Formylethyl)-4,6-dihydroxypicolinate + H2O + NAD+ ⇌ 5-(beta-Carboxyethyl)-4,6-dihydroxypicolinate + 2 H+ + NADH in the cytosol. 5-(2-Formylethyl)-4,6-dihydroxypicolinate: NAD+ Oxidoreductase, encoded by EFD32_RS05225 or WP_002381968.1.
- 3-hydroxyanthranilate ⇌ 2-Aminophenol + CO2 in the cytosol. 3-Hydroxyanthranilate carboxylyase, encoded by WP_002355939.1.
- 2 3-hydroxyanthranilate + 4 O2 → Cinnavalininate + 2 Hydrogen peroxide + 4 H+ + 2 superoxide in the cytosol. Catalase (EC 1.11.1.6), encoded by EFD32_RS07005 or WP_002365671.1. KEGG R02670.